AGORA2 Streptococcus agalactiae ILRI005: Vitamin B6 metabolism
Organism: Streptococcus agalactiae ILRI005
7 reactions and 8 genes.

- 4-Phospho-D-erythronate + Nicotinamide adenine dinucleotide <=> proton + Nicotinamide adenine dinucleotide - reduced + 2-Oxo-3-hydroxy-4-phosphobutanoate in the cytosol. Erythronate 4-phosphate (4per) dehydrogenase (EC 1.1.1.290), encoded by 1309807.3.1600_4.peg or 1309807.3.563_4.peg. MetaNetX MNXR4160.
- L-glutamate + 2-Oxo-3-hydroxy-4-phosphobutanoate <=> 2-Oxoglutarate + O-Phospho-4-hydroxy-L-threonine in the cytosol. O-Phospho-4-hydroxy-L-threonine:2-oxoglutarate aminotransferase (EC 2.6.1.52), encoded by 1309807.3.1602.peg. MetaNetX MNXR32039.
- Water + O-Phospho-4-hydroxy-L-threonine => 4-Hydroxy-L-threonine + hydrogenphosphate in the cytosol. 4-Hydroxy-L-threonine synthase (EC 4.2.3.1), encoded by WP_016480183.1 or MSA_RS00440. MetaNetX MNXR239.
- Glyceraldehyde 3-phosphate + L-glutamine + D-ribulose 5-phosphate(2-) => L-glutamate + 3 Water + proton + hydrogenphosphate + Pyridoxal 5-phosphate in the cytosol. Pyridoxine biosynthesis glutamine amidotransferase (EC 2.4.2.-), no gene assigned. MetaNetX MNXR79873.
- ATP + Pyridoxamine => ADP + proton + Pyridoxamine 5-phosphate in the cytosol. Pyridoxamine Kinase (EC 2.7.1.35), encoded by WP_016480812.1 or MSA_RS06015. Rhea 25107; KEGG R02493; MetaNetX MNXR103357.
- ATP + Pyridoxal => ADP + proton + Pyridoxal 5-phosphate in the cytosol. Pyridoxal Kinase (EC 2.7.1.35), encoded by 1309807.3.111_12.peg. Rhea 10227; KEGG R00174; MetaNetX MNXR103361.
- ATP + Pyridoxine => ADP + proton + Pyridoxine 5-phosphate in the cytosol. Pyridoxine Kinase (EC 2.7.1.35), encoded by WP_016480812.1 or MSA_RS06015. Rhea 25111; KEGG R01909; MetaNetX MNXR103362.